One subsystem of AGORA2 Escherichia coli EPECa12, a genome-scale metabolic model of Escherichia coli EPECa12, version 2.01: 4 reactions and 4 genes.

1. 4 hydroxybenzoate carboxy lyase phenol forming
   4-hydroxybenzoate + H+ <-> CO2 + Phenol  (cytosol)
   Genes: BD53_RS01960
   MetaNetX MNXR7063

2. 4-Nitrophenyl phosphate phosphohydrolase, EC 3.1.3.1, 3.1.3.2, 3.1.3.41
   4-nitrophenyl phosphate(2-) + H2O -> H+ + phosphate + 4-Hydroxynitrobenzene, p-Nitrophenol  (cytosol)
   Genes: WP_000114234.1
   MetaNetX MNXR6332

3. ATP:anthranilate N-adenylyltransferase
   anthranilate + ATP <-> N-Adenylylanthranilate + Diphosphate  (cytosol)
   Genes: BD53_RS22460

4. Acylamide aminohydrolase, EC 3.5.1.4
   Benzamide + H2O -> benzoate + Ammonium  (cytosol)
   Genes: BD53_RS22085
   MetaNetX MNXR93869

Genes: BD53_RS01960, WP_000114234.1, BD53_RS22460, BD53_RS22085

Subsystem: Aminobenzoate degradation